One subsystem of KBase model GCF_000283575.1, a genome-scale metabolic model of Oscillibacter valericigenes Sjm18-20: 19 reactions and 19 genes.
The model file names no subsystems; reactions are grouped by the subsystem or pathway that their identifiers have in BiGG, VMH, KEGG or MetaCyc, so a group may be only a fragment of its pathway.

1. L-arogenate:NADP+ oxidoreductase, EC 1.3.1.78, 1.3.1.79
   NADP + Pretyrosine => NADPH + CO2 + L-Tyrosine  (cytosol)
   Genes: OBV_RS17400

2. ATP:shikimate 3-phosphotransferase, EC 2.7.1.71
   ATP + Shikimate <=> ADP + H+ + 3-phosphoshikimate  (cytosol)
   Genes: OBV_RS17425 and OBV_RS02945

3. Phosphoenolpyruvate:3-phosphoshikimate 5-O-(1-carboxyvinyl)-transferase, EC 2.5.1.19
   Phosphoenolpyruvate + 3-phosphoshikimate <=> Phosphate + 5-O--1-Carboxyvinyl-3-phosphoshikimate  (cytosol)
   Genes: OBV_RS17410

4. 5-O-(1-Carboxyvinyl)-3-phosphoshikimate phosphate-lyase (chorismate-forming), EC 4.2.3.5
   5-O--1-Carboxyvinyl-3-phosphoshikimate => Phosphate + Chorismate  (cytosol)
   Genes: OBV_RS17415

5. Chorismate pyruvate-lyase (amino-accepting), EC 4.1.3.27
   L-Glutamine + Chorismate => Pyruvate + L-Glutamate + H+ + Anthranilate  (cytosol)
   Genes: OBV_RS20200 and OBV_RS20195

6. N-(5-Phospho-D-ribosyl)anthranilate:pyrophosphate phosphoribosyl-transferase, EC 2.4.2.18
   Anthranilate + PRPP => PPi + H+ + N-5-phosphoribosyl-anthranilate  (cytosol)
   Genes: OBV_RS20205

7. N-(5-Phospho-beta-D-ribosyl)anthranilate ketol-isomerase, EC 5.3.1.24
   N-5-phosphoribosyl-anthranilate <=> 1-(2-carboxyphenylamino)-1-deoxyribulose 5-phosphate  (cytosol)
   Genes: OBV_RS20215

8. 1-(2-Carboxyphenylamino)-1-deoxy-D-ribulose-5-phosphate carboxy-lyase(cyclizing), EC 4.1.1.48
   H+ + 1-(2-carboxyphenylamino)-1-deoxyribulose 5-phosphate => H2O + CO2 + Indoleglycerol phosphate  (cytosol)
   Genes: OBV_RS20210

9. (1S,2R)-1-C-(indol-3-yl)glycerol 3-phosphate D-glyceraldehyde-3-phosphate-lyase, EC 4.1.2.8, 4.2.1.20
   Indoleglycerol phosphate <=> Glyceraldehyde3-phosphate + indol  (cytosol)
   Genes: OBV_RS05100 and OBV_RS05105

10. L-serine hydro-lyase (adding indole; L-tryptophan-forming), EC 4.2.1.122, 4.2.1.20
   L-Serine + indol => H2O + L-Tryptophan  (cytosol)
   Genes: OBV_RS05100 and OBV_RS05105

11. chorismate pyruvate-lyase (amino-accepting; anthranilate-forming), EC 4.1.3.27
   NH3 + Chorismate => H2O + Pyruvate + H+ + Anthranilate  (cytosol)
   Genes: OBV_RS20200 and OBV_RS20195

12. Chorismate pyruvatemutase, EC 5.4.99.5
   Chorismate => Prephenate  (cytosol)

13. prephenate hydro-lyase (decarboxylating; phenylpyruvate-forming), EC 4.2.1.51, 4.2.1.91
   H+ + Prephenate => H2O + CO2 + Phenylpyruvate  (cytosol)
   Genes: OBV_RS17420

14. L-arogenate:2-oxoglutarate aminotransferase, EC 2.6.1.57, 2.6.1.78
   Oxaloacetate + Pretyrosine <=> L-Aspartate + Prephenate  (cytosol)
   Genes: OBV_RS13020

15. Shikimate:NADP+ 3-oxidoreductase, EC 1.1.1.25, 1.1.1.282
   NADP + Shikimate <=> NADPH + H+ + 3-Dehydroshikimate  (cytosol)
   Genes: (OBV_RS17425 and OBV_RS16285) or OBV_RS07360

16. Phosphoenolpyruvate:D-erythrose-4-phosphate C-(1-carboxyvinyl)transferase (phosphate hydrolysing, 2-carboxy-2-oxoethyl-forming), EC 2.5.1.54, 4.1.2.15
   H2O + Phosphoenolpyruvate + D-Erythrose4-phosphate => Phosphate + DAHP  (cytosol)
   Genes: OBV_RS17395

17. 2-Dehydro-3-deoxy-D-arabino-heptonate 7-phosphate phosphate-lyase (cyclyzing), EC 4.2.3.4
   DAHP => Phosphate + 5-Dehydroquinate  (cytosol)
   Genes: OBV_RS17405

18. 3-Dehydroquinate hydro-lyase, EC 4.2.1.10
   5-Dehydroquinate => H2O + 3-Dehydroshikimate  (cytosol)
   Genes: OBV_RS16280

19. L-arogenate:NAD+ oxidoreductase, EC 1.3.1.43, 1.3.1.79
   NAD + Pretyrosine => NADH + CO2 + L-Tyrosine  (cytosol)
   Genes: OBV_RS17400

Genes: OBV_RS05100, OBV_RS05105, OBV_RS17400, OBV_RS17425, OBV_RS02945, OBV_RS17405, OBV_RS20200, OBV_RS20195, OBV_RS16285, OBV_RS07360, OBV_RS17420, OBV_RS17415, OBV_RS13020, OBV_RS20215, OBV_RS20205, OBV_RS17410, OBV_RS16280, OBV_RS17395, OBV_RS20210

Subsystem: Phenylalanine, tyrosine and tryptophan biosynthesis